AGORA2 Pseudomonas aeruginosa M18: Lysine metabolism
Organism: Pseudomonas aeruginosa M18
26 reactions and 34 genes.
Reactions are grouped by the subsystem they have in other AGORA2 strains.

reaction | equation | compartment | EC | gene rule | PMID
1PPDCRx: Delta1-piperideine-2-carboxylate reductase | L-pipecolic acid + NAD+ <=> 1-piperideine-2-carboxylate + H+ + NADH | cytoplasm | 1.5.1.21 | PAM18_RS19325 | -
1PPDCRy: Delta1-piperideine-2-carboxylate reductase | L-pipecolic acid + NADP+ <=> 1-piperideine-2-carboxylate + H+ + NADPH | cytoplasm | 1.5.1.21 | PAM18_RS19325 | -
3ABUTCOAL: 3-aminobutyryl-CoA ammonia-lyase | L-3-Aminobutyryl-CoA + H+ => crotonoyl-CoA(4-) + Ammonium | cytoplasm | 4.3.1.14 | WP_014602658.1 | -
ACCOALYS2: Lysine biosynthesis AAA pathway 2/AcetylCoA to Lysine | N2-Acetyl-L-aminoadipyl-delta-phosphate + NADPH => N2-Acetyl-L-aminoadipate semialdehyde + NADP+ + phosphate | cytoplasm | - | WP_003111187.1 or PAM18_RS08515 or PAM18_RS09480 | -
APENTAMAH: 5-Aminopentanamide amidohydrolase | 5-Aminopentanamide + H2O => 5-Aminopentanoate + Ammonium | cytoplasm | 3.5.1.30 | PAM18_RS07140 or PAM18_RS07140 | -
APTNAT: 5-aminopentanoate:2-oxoglutarate aminotransferase | 5-Aminopentanoate + 2-Oxoglutarate <=> L-glutamate + 5-Oxopentanoate | cytoplasm | 2.6.1.48 | - | -
SDPTA: succinyldiaminopimelate transaminase | 2-Oxoglutarate + N-Succinyl-LL-2,6-diaminoheptanedioate <=> L-glutamate + N-Succinyl-2-L-amino-6-oxoheptanedioate | cytoplasm | 2.6.1.17 | 941193.4.1334_10.peg | -
OXPTNDH: glutarate-semialdehyde:NAD+ oxidoreductase | H2O + NAD+ + 5-Oxopentanoate <=> Glutarate + 2 H+ + NADH | cytoplasm | 1.2.1.20 | PAM18_RS01325 | -
GLCOAS: glutaryl-CoA synthetase | ATP + CoA + Glutarate => ADP + glutaryl-CoA(5-) + phosphate | cytoplasm | 6.2.1.6 | - | -
CELYSOR: N2-(D-1-carboxylethyl)-L-lysine:NADP+ oxidoreductase (L-lysine-forming) | H2O + Lysopine + NADP+ <=> H+ + L-lysine + NADPH + Pyruvate | cytoplasm | - | PAM18_RS01990 or WP_003084546.1 | -
LYSDC: lysine decarboxylase | H+ + L-lysine => 1,5-Diaminopentane + CO2 | cytoplasm | 4.1.1.18 | WP_003095365.1 or PAM18_RS16525 | -
DAPAT: Cadaverine aminotranferase | 1,5-Diaminopentane + 2-Oxoglutarate => L-glutamate + H2O + H+ + Piperideine | cytoplasm | - | - | -
PPRDNDH: Piperideine dehydrogenase | 2 H2O + NAD+ + Piperideine => 5-Aminopentanoate + H+ + NADH | cytoplasm | 1.5.1 | - | -
LYSOR: L-lysine:oxygen 6-oxidoreductase (deaminating) | H2O + L-lysine + O2 => L-allysine + Hydrogen peroxide + Ammonium | cytoplasm | - | WP_014603145.1 or PAM18_RS19240 | -
LYSR: Lysine racemase | L-lysine <=> D-lysine | cytoplasm | - | PAM18_RS16970 or PAM18_RS10000 or PAM18_RS27130 | -
DAHAM: D-2,6-Diaminohexanoic acid 5,6-aminomutase | D-lysine <=> 2,5-Diaminohexanoate | cytoplasm | - | WP_003093150.1 | -
4HTHDS: 4-hydroxy-tetrahydrodipicolinate synthase | L-Aspartate 4-semialdehyde + Pyruvate <=> 4-hydroxy-tetrahydrodipicolinate + H2O + H+ | cytoplasm | - | 941193.4.3279.peg or 941193.4.4195.peg or 941193.4.774.peg | -
4HTHDR: 4-hydroxy-tetrahydrodipicolinate reductase | 4-hydroxy-tetrahydrodipicolinate + H+ + NADH <=> H2O + NAD+ + 2,3,4,5-Tetrahydrodipicolinate | cytoplasm | - | 941193.4.5040.peg | -
THDPS: tetrahydrodipicolinate succinylase | H2O + Succinyl-CoA + 2,3,4,5-Tetrahydrodipicolinate => CoA + N-Succinyl-2-L-amino-6-oxoheptanedioate | cytoplasm | 2.3.1.117 | 941193.4.1327.peg | -
DAPDA: N-acetyl-L,L-diaminopimelate deacetylase | H2O + N6-Acetyl-LL-2,6-diaminoheptanedioate <=> LL-2,6-Diaminoheptanedioate + Acetate | cytoplasm | 3.5.1.47 | 941193.4.5584_17.peg | -
DAPE: diaminopimelate epimerase | LL-2,6-Diaminoheptanedioate <=> meso-2,6-Diaminoheptanedioate | cytoplasm | 5.1.1.7 | PAM18_RS27585 or WP_003114344.1 | -
DAPDC: diaminopimelate decarboxylase | meso-2,6-Diaminoheptanedioate + H+ => CO2 + L-lysine | cytoplasm | 4.1.1.20 | 941193.4.2111_22.peg or 941193.4.2348_22.peg or 941193.4.3561_22.peg or 941193.4.4763_22.peg or 941193.4.4894_21.peg | -
HMR_6975: HMR 6975 | S-Adenosyl-L-methionine + Peptidyl-L-lysine => Protein N6-Methyl-L-Lysine + S-Adenosyl-L-homocysteine | cytoplasm | 2.1.1.43 | PAM18_RS09230 | -
HMR_6976: S-Adenosyl-L-Methionine:Cytochrome-C-L-Lysine N6-Methyltransferase | Protein N6-Methyl-L-Lysine + S-Adenosyl-L-methionine => Protein N6,N6-dimethyl-L-lysine + S-Adenosyl-L-homocysteine | cytoplasm | 2.1.1.43 | PAM18_RS09230 | -
LPCOX: L-pipecolate oxidase (1.5.3.7) | L-pipecolic acid + O2 => Hydrogen peroxide + H+ + 1-piperideine-6-carboxylate | cytoplasm | 1.5.3.7 | PAM18_RS20510 | -
SDPDS: succinyl-diaminopimelate desuccinylase | H2O + N-Succinyl-LL-2,6-diaminoheptanedioate => LL-2,6-Diaminoheptanedioate + Succinate | cytoplasm | 3.5.1.18 | 941193.4.4023.peg | -